FNEF8-bin_6_1 (celawson87/reverseEcology): Valine, leucine and isoleucine biosynthesis
Organism: an organism or community that the file does not name
10 reactions and 7 genes.
The model file names no subsystems; reactions are grouped by the subsystem or pathway that their identifiers have in BiGG, VMH, KEGG or MetaCyc, so a group may be only a fragment of its pathway.

1. acetyl CoA 3 methyl 2 oxobutanoate C acetyltransferase thioester hydrolysing carboxymethyl forming (rxn00902_c), EC 2.3.3.13, 4.1.3.12
   H2O + Acetyl-CoA + 3-Methyl-2-oxobutanoate → CoA + H+ + 2-Isopropylmalate  (cytosol)
   Genes: FNEF8-bin_6_._genome_._CDS_._4373

2. 2-Isopropylmalate hydro-lyase (rxn02789_c), EC 4.2.1.33
   2-Isopropylmalate ⇌ H2O + 2-Isopropylmaleate  (cytosol)
   Genes: FNEF8-bin_6_._genome_._CDS_._4237 or FNEF8-bin_6_._genome_._CDS_._4239 or (FNEF8-bin_6_._genome_._CDS_._4237 and FNEF8-bin_6_._genome_._CDS_._4239)

3. 3-Isopropylmalate hydro-lyase (rxn02811_c), EC 4.2.1.33
   3-Isopropylmalate ⇌ H2O + 2-Isopropylmaleate  (cytosol)
   Genes: FNEF8-bin_6_._genome_._CDS_._4237 or FNEF8-bin_6_._genome_._CDS_._4239 or (FNEF8-bin_6_._genome_._CDS_._4239 and FNEF8-bin_6_._genome_._CDS_._4237)

4. (S)-2-Aceto-2-hydroxybutanoate:NADP+ oxidoreductase (isomerizing) (rxn03436_c), EC 1.1.1.86, 5.4.99.3
   2-Aceto-2-hydroxybutanoate ⇌ (R)-3-Hydroxy-3-methyl-2-oxopentanoate  (cytosol)
   Genes: FNEF8-bin_6_._genome_._CDS_._4376 or FNEF8-bin_6_._genome_._CDS_._4376

5. 2 3 Dihydroxy 3 methylpentanoate NADP oxidoreductase isomerizing (rxn03435_c), EC 1.1.1.86
   NADP + 2,3-Dihydroxy-3-methylvalerate ⇌ NADPH + H+ + (R)-3-Hydroxy-3-methyl-2-oxopentanoate  (cytosol)
   Genes: FNEF8-bin_6_._genome_._CDS_._4376 or FNEF8-bin_6_._genome_._CDS_._4376

6. 3-Isopropylmalate:NAD+ oxidoreductase (rxn03062_c), EC 1.1.1.85
   NAD + 3-Isopropylmalate ⇌ NADH + H+ + 2-isopropyl-3-oxosuccinate  (cytosol)
   Genes: (FNEF8-bin_6_._genome_._CDS_._3540 or FNEF8-bin_6_._genome_._CDS_._4236) or (FNEF8-bin_6_._genome_._CDS_._3540 or FNEF8-bin_6_._genome_._CDS_._4236)

7. 2-Oxo-4-methyl-3-carboxypentanoate decarboxylation (rxn01208_c)
   H+ + 2-isopropyl-3-oxosuccinate → CO2 + 4MOP  (cytosol)
   Genes: FNEF8-bin_6_._genome_._CDS_._4236 or FNEF8-bin_6_._genome_._CDS_._3540

8. 2 3 Dihydroxy 3 methylpentanoate hydro lyase (rxn03437_c), EC 4.2.1.9
   2,3-Dihydroxy-3-methylvalerate → H2O + 3MOP  (cytosol)
   Genes: FNEF8-bin_6_._genome_._CDS_._4039

9. 2R 3S 3 methylmalate NAD oxidoreductase (rxn00735_c), EC 1.1.1.85
   NADH + CO2 + 2-Oxobutyrate ⇌ NAD + D-erythro-3-Methylmalate  (cytosol)
   Genes: FNEF8-bin_6_._genome_._CDS_._3540 or FNEF8-bin_6_._genome_._CDS_._4236

10. 2 3 Dihydroxy 3 methylbutanoate NADP oxidoreductase isomerizing (rxn03068_c), EC 1.1.1.86
   NADP + 2,3-Dihydroxy-isovalerate ⇌ NADPH + H+ + 2-Oxo-3-hydroxyisovalerate  (cytosol)
   Genes: FNEF8-bin_6_._genome_._CDS_._4376 or FNEF8-bin_6_._genome_._CDS_._4376

Genes: FNEF8-bin_6_._genome_._CDS_._4373, FNEF8-bin_6_._genome_._CDS_._4376, FNEF8-bin_6_._genome_._CDS_._4237, FNEF8-bin_6_._genome_._CDS_._4239, FNEF8-bin_6_._genome_._CDS_._3540, FNEF8-bin_6_._genome_._CDS_._4236, FNEF8-bin_6_._genome_._CDS_._4039